Triacylglycerol Degradation TG(20:1(13Z)/20:1(13Z)/18:1(9Z)) (SMP0013872, PW014736)

Organism: Arabidopsis thaliana
Category: Metabolite Pathway / Metabolic

Description
In higher plants, the primary seed storage reserve is triacylglycerol rather than carbohydrates. Thus, triacylglycerol degradation is an important pathway from which plants obtain energy for growth. First, triacylglycerol lipase, an enzyme localized to the oil body (storage vacuole) membrane, catalyzes the conversion of a triglyceride into a 1,2-diglyceride. Second, the predicted enzyme diglyceride lipase (coloured orange in the image) is theorized to catalyze the conversion of a 1,2-diglyceride iinto a 2-acylglycerol. Third, a 2-acylglycerol is spontaneously converted into a 1-monoglyceride. Fourth, acylhydrolase catalyzes the conversion of a 1-monoglyceride into glycerol. Fifth, glycerol kinase catalyzes the conversion of glycerol into glycerol 3-phosphate. Sixth, glycerol-3-phosphate dehydrogenase (coloured dark green in the image), localized to the mitochondrial inner membrane, catalyzes the conversion of glycerol 3-phosphate into glycerone phosphate.

Reactions and transport
1. TG(20:1(13Z)/20:1(13Z)/18:1(9Z)) + Water => DG(20:1(13Z)/20:1(13Z)/0:0) + Oleic acid + Hydrogen Ion; catalyst: triacylglycerol lipase (SDP1); EC 3.1.1.3
2. Water + DG(20:1(13Z)/20:1(13Z)/0:0) => Hydrogen Ion + Paullinic acid + MG(0:0/20:1(13Z)/0:0); catalyst: diglyceride lipase (?); EC 3.1.1.34/3.1.1.79
3. MG(0:0/20:1(13Z)/0:0) => MG(20:1(13Z)/0:0/0:0); spontaneous
4. Water + MG(20:1(13Z)/0:0/0:0) => Glycerol + Paullinic acid + Hydrogen Ion; catalyst: acylhydrolase (DSEL); EC 3.1.1.23
5. Glycerol + Adenosine triphosphate <=> Adenosine diphosphate + Hydrogen Ion + Glycerol 3-phosphate; catalyst: glycerol kinase (NHO1); EC 2.7.1.30
6. Transport: Glycerol 3-phosphate [Cytosol] => Glycerol 3-phosphate [Mitochondrial Inner Membrane]; transporter: glycerol 3-phosphate transporter (?)
7. Glycerol 3-phosphate + an electron-transfer quinone => Glycerone phosphate + electron-transfer quinol; catalyst: glycerol-3-phosphate dehydrogenase (SDP6); EC 1.1.5.3

Linked pathways
diacylglycerol and triacylglycerol biosynthesis via TG(20:1(13Z)/20:1(13Z)/18:1(9Z))

Proteins
glycerol kinase (NHO1, Q9M8L4); acylhydrolase (DSEL, O49523); glycerol 3-phosphate transporter (?, Z0Z000); glycerol-3-phosphate dehydrogenase (SDP6, Q9SS48); diglyceride lipase (?, Z0Z000); triacylglycerol lipase (SDP1, Q9LZA6)

Metabolites
Adenosine diphosphate; Adenosine triphosphate; DG(20:1(13Z)/20:1(13Z)/0:0); Glycerol; Glycerol 3-phosphate; Glycerone phosphate; Hydrogen Ion; MG(0:0/20:1(13Z)/0:0); MG(20:1(13Z)/0:0/0:0); Oleic acid; Paullinic acid; TG(20:1(13Z)/20:1(13Z)/18:1(9Z)); Water; an electron-transfer quinone; electron-transfer quinol

References
PMID 22303259, PMID 21477884, PMID 14756771, PMID 12586344, PMID 11130712, PMID 27862469, PMID 11130713